Reactions with no subsystem in Verminephrobacter eiseniae (strain EF01-2) (part 6 of 6)
Subsystem of Path2Models BMID000000141883, a genome-scale metabolic model of Verminephrobacter eiseniae (strain EF01-2). It holds 786 reactions and 668 genes.

- ATP + protein polypeptide chain <=> a phosphoprotein + ADP in the intracellular. ATP:protein phosphotransferase (EC 2.7.1.13, 2.7.11.1, 2.7.11.10, 2.7.11.11, 2.7.11.12, 2.7.11.13, 2.7.11.17, 2.7.11.21, 2.7.11.22, 2.7.11.24, 2.7.11.25, 2.7.11.30, 2.7.11.8, 2.7.11.9, 2.7.12.1, 2.7.12.2), encoded by MetaCyc_GHY5_484_MONOMER or MetaCyc_GHY5_604_MONOMER or MetaCyc_GHY5_3534_MONOMER or MetaCyc_GHY5_4206_MONOMER.
- (5-hydroxyindol-3-yl)acetaldehyde + L-cysteine zwitterion <=> 5-hydroxyindole thiazolidine carboxylate + H2O in the intracellular. MNXR21031_i, no gene assigned.
- H(+) + HSO(3)(-) <=> HSO(3)(-) in the intracellular. MNXR23192_i, no gene assigned.
- 3 H2O + [DsrC] persulfide <=> HSO(3)(-) + a DsrC protein with an intramolecular disulfide bond in the intracellular. MNXR21811_i (EC 1.8.99.1), encoded by MetaCyc_GHY5_4383_MONOMER.
- a DsrC protein with an intramolecular disulfide bond <=> a DsrC sulfur carrier protein in the intracellular. MNXR21792_i, no gene assigned.
- 3 H2O + [DsrC] persulfide <=> HSO(3)(-) + a DsrC sulfur carrier protein in the intracellular. MNXR21790_i (EC 1.8.99.1), encoded by MetaCyc_GHY5_4383_MONOMER.
- 3 H(+) + L-threonate + oxalate(2-) <=> hydrogen peroxide + dehydroascorbate (bicyclic form) in the intracellular. MNXR22393_i, no gene assigned.
- H(+) + H2O + L-dehydroascorbate <=> dehydroascorbate (bicyclic form) in the intracellular. MNXR22392_i, no gene assigned.
- H(+) + 2,3-diketogulonate <=> dehydroascorbate (bicyclic form) in the intracellular. MNXR22391_i, no gene assigned.
- 3 H(+) + cyclic-2,3-O-oxalyl-L-threonate <=> dehydroascorbate (bicyclic form) in the intracellular. MNXR22397_i, no gene assigned.
- H2O + S-(2-hydroxyacyl)glutathione <=> glutathione + 2-hydroxy carboxylate in the intracellular. S-(2-Hydroxyacyl)glutathione hydrolase (EC 3.1.2.6), encoded by MetaCyc_GHY5_593_MONOMER.
- H(+) + ascorbate + L-dehydroascorbate <=> 2 Ascorbate radical in the intracellular. MNXR57496_i (EC 1.11.1.11), no gene assigned.
- 2 H2O + 2 Ascorbate radical <=> 2 H(+) + 2 ascorbate + hydrogen peroxide in the intracellular. MNXR56782_i (EC 1.11.1.11), no gene assigned.
- H(+) + 2 ascorbate + hydrogen peroxide <=> ascorbate + 2 H2O + L-dehydroascorbate in the intracellular. MNXR22154_i (EC 1.11.1.11), no gene assigned.
- isocitrate(3-) <=> citrate in the intracellular. citrate hydroxymutase (EC 4.2.1.3), encoded by acnA or acnB.
- (2S)-2-isopropylmalate(2-) <=> (2R,3S)-3-isopropylmalate(2-) in the intracellular. 3-isopropylmalate dehydratase (EC 4.2.1.33), encoded by leuC or VEIS_RS09335 or leuC or leuD or VEIS_RS09340 or leuD or MetaCyc_GHY5_1932_MONOMER or MetaCyc_GHY5_4706_MONOMER or MetaCyc_GHY5_1058_MONOMER or MetaCyc_GHY5_1059_MONOMER or MetaCyc_GHY5_1931_MONOMER or MetaCyc_GHY5_4709_MONOMER.
- a (1->5)-α-L-arabinan oligosaccharide <=> an L-arabinan + H2O in the intracellular. MNXR19809_i (EC 3.2.1.99), no gene assigned.
- a peptidoglycan dimer (meso-diaminopimelate containing) + 2 H2O <=> a peptidoglycan with D,D cross-links (meso-diaminopimelate containing) + 2 D-alanine zwitterion + Undecaprenyl diphosphate in the intracellular. MNXR62348_i (EC 3.4.16.4), encoded by MetaCyc_GHY5_1265_MONOMER.
- H(+) + a peptidoglycan with D,D cross-link (S. aureus) + 4 D-alanine zwitterion + Undecaprenyl diphosphate <=> 2 a peptidoglycan dimer (S. aureus) + 3 H2O in the intracellular. MNXR62278_i (EC 3.4.16.4), encoded by MetaCyc_GHY5_1265_MONOMER.
- H(+) + a peptidoglycan dimer (S. aureus) + Undecaprenyl diphosphate <=> 2 undecaprenyldiphospho-N-acetyl-(N-acetylglucosaminyl)muramoyl-L-alanyl-D-isoglutaminyl-(glycyl)5-L-lysyl-D-alanyl-D-alanine in the intracellular. MNXR62347_i (EC 2.4.1.129), encoded by MetaCyc_GHY5_23_MONOMER or MetaCyc_GHY5_1620_MONOMER or MetaCyc_GHY5_4617_MONOMER.
- D-alanine zwitterion + a N-acetylglucosamine--N-acetylmuramyl-(tetrapeptide) pyrophosphoryl-undecaprenol <=> a lipid II + H2O in the intracellular. MNXR19851_i (EC 3.4.16.4), encoded by MetaCyc_GHY5_1265_MONOMER.
- H(+) + a peptidoglycan with D,D cross-link (E. faecium) + 4 D-alanine zwitterion + Undecaprenyl diphosphate <=> 2 a peptidoglycan dimer (E. faeciums) + 3 H2O in the intracellular. MNXR62358_i (EC 3.4.16.4), encoded by MetaCyc_GHY5_1265_MONOMER.
- H(+) + a peptidoglycan dimer (E. faeciums) + Undecaprenyl diphosphate <=> 2 N-acetylmuramoyl-L-alanyl-D-isoglutaminyl-N-(β-D-asparaginyl)-L-lysyl-D-alanyl-D-alanine-diphosphoundecaprenyl-N-acetylglucosamine in the intracellular. MNXR62357_i (EC 2.4.1.129), encoded by MetaCyc_GHY5_23_MONOMER or MetaCyc_GHY5_1620_MONOMER or MetaCyc_GHY5_4617_MONOMER.
- D-alanine zwitterion + N-Acetyl-D-glucosaminyl-N-acetylmuramoyl-L-Ala-D-glutamyl-6-carboxy-L-lysine <=> N-Acetyl-D-glucosaminyl-N-acetylmuramoyl-L-Ala-D-glutamyl-6-carboxy-L-lysyl-D-alanine + H2O in the intracellular. MNXR19855_i (EC 3.4.17.13), encoded by MetaCyc_GHY5_4351_MONOMER.
- H2O + L-alanyl-gamma-D-glutamyl-meso-diaminopimelate-D-alanine <=> L-alanyl-gamma-D-glutamyl-meso-diaminopimelate + D-alanine zwitterion in the intracellular. MNXR26737_i (EC 3.4.17.13), encoded by MetaCyc_GHY5_4351_MONOMER.
- 4 H2O + 2 a peptidoglycan dimer (mycobacteria) <=> H(+) + a peptidoglycan with D,D cross-links (mycobacteria) + 4 D-alanine zwitterion + ω, mono-trans,octa-cis-decaprenyl diphosphate in the intracellular. MNXR21182_i, encoded by MetaCyc_GHY5_23_MONOMER.
- H(+) + ω, mono-trans,octa-cis-decaprenyl diphosphate + a peptidoglycan dimer (mycobacteria) <=> 2 N-acetylglucosamine--N-acetylmuramyl-(pentapeptide) pyrophosphoryl-decaprenol in the intracellular. MNXR21372_i (EC 2.4.1.-), no gene assigned.
- 4 H2O + 2 a peptidoglycan dimer (mycobacteria) <=> H(+) + a peptidoglycan with L,D cross-links (mycobacteria) + 4 D-alanine zwitterion + ω, mono-trans,octa-cis-decaprenyl diphosphate in the intracellular. MNXR21181_i, no gene assigned.
- undecaprenyldiphosphonato-N-acetyl-(N-acetylglucosaminyl)muramoyl-L-alanyl-gamma-D-glutamyl-L-lysyl-D-alanyl-D-alanine + peptidoglycan <=> peptidoglycan + Undecaprenyl diphosphate in the intracellular. MNXR61525_i (EC 2.4.1.129), encoded by MetaCyc_GHY5_23_MONOMER or MetaCyc_GHY5_1620_MONOMER or MetaCyc_GHY5_4617_MONOMER.
- H(+) + a peptidoglycan dimer (tetrapeptide) + Undecaprenyl diphosphate <=> 2 N-acetylmuramoyl-L-alanyl-D-isoglutaminyl-N-(β-D-asparaginyl)-L-lysyl-D-alanine-diphosphoundecaprenyl-N-acetylglucosamine in the intracellular. MNXR62355_i (EC 2.4.1.129), encoded by MetaCyc_GHY5_23_MONOMER or MetaCyc_GHY5_1620_MONOMER or MetaCyc_GHY5_4617_MONOMER.
- H(+) + a peptidoglycan dimer (meso-diaminopimelate containing) + Undecaprenyl diphosphate <=> 2 N-acetylmuramoyl-L-alanyl-D-glutamyl-meso-2,6-diaminopimelyl-D-alanyl-D-alanine-diphosphoundecaprenyl-N-acetylglucosamine in the intracellular. MNXR63920_i (EC 2.4.1.129), encoded by MetaCyc_GHY5_23_MONOMER or MetaCyc_GHY5_1620_MONOMER or MetaCyc_GHY5_4617_MONOMER.
- beta-D-glucose 1-phosphate(2-) <=> alpha-D-glucose 1-phosphate(2-) in the intracellular. MNXR37313_i, no gene assigned.
- linear maltodextrin + phosphate <=> linear maltodextrin + alpha-D-glucose 1-phosphate(2-) in the intracellular. 1,4-alpha-D-Glucan:orthophosphate alpha-D-glucosyltransferase (EC 2.4.1.1), encoded by MetaCyc_GHY5_604_MONOMER.
- phosphate + alpha-D-glucose <=> alpha-D-glucose 1-phosphate(2-) + alpha-D-glucose in the intracellular. MNXR63885_i (EC 2.4.1.1), encoded by MetaCyc_GHY5_604_MONOMER.
- H2O + alpha-maltotriose <=> beta-maltose + alpha-D-glucose in the intracellular. MNXR39720_i (EC 3.2.1.20), no gene assigned.
- beta-D-glucose + alpha-maltotetraose <=> alpha-maltotriose + beta-maltose in the intracellular. MNXR39730_i (EC 2.4.1.25), no gene assigned.
- alpha-maltotriose + alpha-D-glucose 1-phosphate(2-) <=> alpha-maltotetraose + phosphate in the intracellular. MNXR39737_i (EC 2.4.1.1), encoded by MetaCyc_GHY5_604_MONOMER.
- H2O + limit dextrin <=> alpha-maltotetraose + a debranched limit dextrin in the intracellular. MNXR63884_i (EC 3.2.1.33), no gene assigned.
- beta-D-glucose + a debranched limit dextrin <=> a limit dextrin with short branches + H2O in the intracellular. MNXR19762_i (EC 3.2.1.33), no gene assigned.
- limit dextrin <=> a limit dextrin with short branches in the intracellular. MNXR63669_i (EC 2.4.1.25), no gene assigned.
- alpha-D-glucose 1-phosphate(2-) <=> a debranched limit dextrin + phosphate in the intracellular. MNXR37839_i (EC 2.4.1.1), encoded by MetaCyc_GHY5_604_MONOMER.
- alpha-maltotetraose + alpha-D-glucose 1-phosphate(2-) <=> glycogen + phosphate in the intracellular. MNXR37145_i (EC 2.4.1.1), encoded by MetaCyc_GHY5_604_MONOMER.
- limit dextrin + alpha-D-glucose 1-phosphate(2-) <=> glycogen + phosphate in the intracellular. MNXR61973_i (EC 2.4.1.1), encoded by MetaCyc_GHY5_604_MONOMER.
- H2O + nigerose <=> 2 alpha-D-glucose in the intracellular. MNXR14470_i (EC 3.2.1.-, 3.2.1.20, 3.2.1.3), encoded by MetaCyc_GHY5_949_MONOMER or MetaCyc_GHY5_950_MONOMER.
- a linear malto-oligosaccharide + phosphate <=> a linear malto-oligosaccharide + alpha-D-glucose 1-phosphate(2-) in the intracellular. MNXR37560_i (EC 2.4.1.1), encoded by MetaCyc_GHY5_604_MONOMER.
- a long-linear glucan + phosphate <=> a long-linear glucan + alpha-D-glucose 1-phosphate(2-) in the intracellular. MNXR37629_i (EC 2.4.1.1), encoded by MetaCyc_GHY5_604_MONOMER.
- S-methyl-5-thio-D-ribulose 1-phosphate(2-) <=> 1-methylthio-xylulose 5-phosphate: C6H11O7PS in the intracellular. RXN-14006, no gene assigned.
- D-galacturonate <=> D-tagaturonate in the intracellular. MNXR2850_i (EC 5.3.1.12), no gene assigned.
- beta-D-galactose <=> alpha-D-galactose in the intracellular. MNXR8754_i (EC 5.1.3.3, 5.1.3.-), encoded by MetaCyc_GHY5_914_MONOMER or MetaCyc_GHY5_2050_MONOMER.
- H(+) + alpha-D-galactose 1-phosphate(2-) + ADP <=> ATP + alpha-D-galactose in the intracellular. MNXR20373_i (EC 2.7.1.6), no gene assigned.
- peptidylproline (ω = 180) <=> peptidylproline (ω = 0) in the intracellular. MNXR49336_i (EC 5.2.1.8), encoded by MetaCyc_GHY5_678_MONOMER or MetaCyc_GHY5_1666_MONOMER or MetaCyc_GHY5_2685_MONOMER or MetaCyc_GHY5_4277_MONOMER or MetaCyc_GHY5_4278_MONOMER.
- H(+) + CoA + 3-hydroxy-2-isobutyrate <=> 3-hydroxy-2-methylpropanoyl-CoA(4-) + H2O in the intracellular. 3-Hydroxy-2-methylpropanoyl-CoA hydrolase (EC 3.1.2.4), encoded by MetaCyc_GHY5_2774_MONOMER.
- H2O + methylacrylyl-CoA <=> 3-hydroxy-2-methylpropanoyl-CoA(4-) in the intracellular. MNXR62029_i (EC 4.2.1.17), encoded by MetaCyc_GHY5_222_MONOMER or MetaCyc_GHY5_224_MONOMER or MetaCyc_GHY5_228_MONOMER or MetaCyc_GHY5_236_MONOMER or MetaCyc_GHY5_429_MONOMER or MetaCyc_GHY5_462_MONOMER or MetaCyc_GHY5_881_MONOMER or MetaCyc_GHY5_1143_MONOMER or MetaCyc_GHY5_1151_MONOMER or MetaCyc_GHY5_1267_MONOMER or MetaCyc_GHY5_1834_MONOMER or MetaCyc_GHY5_2228_MONOMER or MetaCyc_GHY5_2272_MONOMER or MetaCyc_GHY5_2611_MONOMER or MetaCyc_GHY5_2747_MONOMER or MetaCyc_GHY5_2791_MONOMER or MetaCyc_GHY5_3537_MONOMER or MetaCyc_GHY5_3547_MONOMER or MetaCyc_GHY5_3615_MONOMER or MetaCyc_GHY5_3636_MONOMER or MetaCyc_GHY5_3899_MONOMER or MetaCyc_GHY5_3908_MONOMER or MetaCyc_GHY5_3917_MONOMER or MetaCyc_GHY5_3990_MONOMER or MetaCyc_GHY5_4153_MONOMER or MetaCyc_GHY5_4233_MONOMER or MetaCyc_GHY5_4240_MONOMER or MetaCyc_GHY5_4315_MONOMER or MetaCyc_GHY5_496_MONOMER or MetaCyc_GHY5_735_MONOMER or MetaCyc_GHY5_1357_MONOMER or MetaCyc_GHY5_1673_MONOMER or MetaCyc_GHY5_1920_MONOMER or MetaCyc_GHY5_2774_MONOMER or MetaCyc_GHY5_3887_MONOMER or MetaCyc_GHY5_4142_MONOMER or MetaCyc_GHY5_4671_MONOMER.
- an AP(apurinic or apyrimidinic) site created by glycosylic bond cleavage <=> a damaged DNA (purine or pyrimidine) in the intracellular. MNXR24139_i (EC 3.2.2.23), encoded by MetaCyc_GHY5_963_MONOMER.
- H(+) + a kanamycin-3-phosphate + ADP <=> kanamycins + ATP in the intracellular. MNXR20475_i (EC 2.7.1.95), encoded by MetaCyc_GHY5_3401_MONOMER or MetaCyc_GHY5_4355_MONOMER or MetaCyc_GHY5_4867_MONOMER.
- H2O + Asn-tRNA(Asn) <=> 2 H(+) + L-asparagine zwitterion + tRNA(Asn) in the intracellular. MNXR62606_i (EC 3.1.1.29), encoded by MetaCyc_GHY5_956_MONOMER.
- 6 H(+) + 5-hydroxy-6-methylpyridine-3,4-dicarboxylate <=> 5-formyl-3-hydroxy-2-methylpyidine-4-carboxylate + H2O in the intracellular. MNXR23441_i, no gene assigned.
- H(+) + 4-pyridoxate <=> 5-formyl-3-hydroxy-2-methylpyidine-4-carboxylate in the intracellular. MNXR23442_i, no gene assigned.
- aldehydo-D-xylose <=> D-xylulose in the intracellular. MNXR32942_i (EC 5.3.1.5), no gene assigned.
- H(+) + D-xylulose 5-phosphate(2-) + ADP <=> ATP + D-xylulose in the intracellular. MNXR5372_i (EC 2.7.1.17), encoded by MetaCyc_GHY5_3203_MONOMER.
- a tRNA pseudouridine38-40 <=> a tRNA uridine38-40 in the intracellular. MNXR48354_i (EC 5.4.99.12), encoded by MetaCyc_GHY5_87_MONOMER or MetaCyc_GHY5_4841_MONOMER.
- H(+) + N-carbamoylglycine <=> hydantoin + H2O in the intracellular. MNXR10991_i (EC 3.5.2.2), encoded by MetaCyc_GHY5_1850_MONOMER or MetaCyc_GHY5_728_MONOMER or MetaCyc_GHY5_4197_MONOMER.
- an insertion sequence element IS30 <=> an insertion sequence IS30 with integrated transposon in the intracellular. MNXR24206_i (EC 2.7.7.-), encoded by MetaCyc_GHY5_408_MONOMER or MetaCyc_GHY5_715_MONOMER or MetaCyc_GHY5_731_MONOMER or MetaCyc_GHY5_1104_MONOMER or MetaCyc_GHY5_1413_MONOMER or MetaCyc_GHY5_2353_MONOMER or MetaCyc_GHY5_2511_MONOMER or MetaCyc_GHY5_2512_MONOMER or MetaCyc_GHY5_2551_MONOMER or MetaCyc_GHY5_2637_MONOMER or MetaCyc_GHY5_3026_MONOMER or MetaCyc_GHY5_3138_MONOMER or MetaCyc_GHY5_3794_MONOMER or MetaCyc_GHY5_3816_MONOMER or MetaCyc_GHY5_3890_MONOMER or MetaCyc_GHY5_3892_MONOMER or MetaCyc_GHY5_4181_MONOMER or MetaCyc_GHY5_4487_MONOMER or MetaCyc_GHY5_4758_MONOMER.
- 2 H2O + 2 a phenoxyl radical of a phenolic donor <=> a phenolic donor + hydrogen peroxide in the intracellular. MNXR20621_i (EC 1.11.1.7), encoded by MetaCyc_GHY5_866_MONOMER.
- CMP + H2O <=> cytidine + phosphate in the intracellular. RXN-14026, encoded by MetaCyc_GHY5_1643_MONOMER.
- (S)-4-hydroxymandelate <=> (R)-4-hydroxymandelate in the intracellular. (S)-4-Hydroxymandelate racemase (EC 5.1.2.2), encoded by MetaCyc_GHY5_1259_MONOMER or MetaCyc_GHY5_4707_MONOMER.
- H2O + myristoyl-CoA(4-) <=> H(+) + CoA + myristate in the intracellular. MNXR1986_i (EC 3.1.2.2, 3.1.2.20), encoded by MetaCyc_GHY5_820_MONOMER.
- DNA combined with exogenous DNA to form a recombinational junction <=> resolution of recombinational junction formation of two intact strands in the intracellular. MNXR19655_i (EC 3.1.22.4), encoded by MetaCyc_GHY5_2979_MONOMER or MetaCyc_GHY5_4118_MONOMER.
- selenophosphate + tRNA containing 5-methylaminomethyl-2-thiouridylate <=> tRNA containing 5-methylaminomethyl-2-selenouridine + unknown in the intracellular. MNXR24134_i, encoded by MetaCyc_GHY5_1635_MONOMER.
- H(+) + 2-oxo-2H-pyran-4,6-dicarboxylate + Cl(-) <=> 6-chloro-2-hydroxy-4-carboxymuconate-6-semialdehyde in the intracellular. MNXR20884_i, no gene assigned.
- (S)-4,5-dihydroxypentane-2,3-dione <=> (2S,4S)-2-methyl-2,4-dihydroxydihydrofuran-3-one in the intracellular. MNXR20792_i, no gene assigned.
- H2O + (2S,4S)-2-methyl-2,4-dihydroxydihydrofuran-3-one <=> (2S,4S)-2-methyl-2,3,3,4-tetrahydroxytetrahydrofuran in the intracellular. MNXR20794_i, no gene assigned.
- (S)-methylmalonyl-CoA <=> (R)-methylmalonyl-CoA in the intracellular. MNXR62032_i (EC 5.1.99.1), no gene assigned.
- H2O + lauroyl-CoA(4-) <=> H(+) + CoA + laurate in the intracellular. MNXR1985_i (EC 2.3.1.16, 3.1.2.2, 3.1.2.20), no gene assigned.
- (S)-4,5-dihydroxypentane-2,3-dione <=> (2R,4S)-2-methyl-2,4-dihydroxydihydrofuran-3-one in the intracellular. MNXR62124_i, no gene assigned.
- H2O + (2R,4S)-2-methyl-2,4-dihydroxydihydrofuran-3-one <=> (2R,4S)-2-methyltetrahydrofuran-2,3,3,4-tetrol in the intracellular. MNXR62125_i, no gene assigned.
- 2-Hydroxy-2,4-pentadienoate <=> (3Z)-2-oxopent-3-enoate in the intracellular. MNXR63002_i, no gene assigned.
- H2O + benzyl-6-hydroxy-2-cyclohexene-on-oyl <=> H(+) + benzyl alcohol + 6-hydroxy-2-cyclohexen-one-carboxylate in the intracellular. MNXR22022_i (EC 3.1.1.1), encoded by MetaCyc_GHY5_2323_MONOMER or MetaCyc_GHY5_4071_MONOMER.
- H2O + salicyl-6-hydroxy-2-cyclohexene-on-oyl <=> H(+) + salicyl alcohol + 6-hydroxy-2-cyclohexen-one-carboxylate in the intracellular. MNXR22021_i (EC 3.1.1.1), encoded by MetaCyc_GHY5_2323_MONOMER or MetaCyc_GHY5_4071_MONOMER.
- CoA + benzyl benzoate <=> benzoyl-CoA + benzyl alcohol in the intracellular. benzoyl-CoA:benzyl alcohol O-benzoyltransferase (EC 2.3.1.196), no gene assigned.
- H2O + benzoyl-CoA <=> H(+) + CoA + benzoate in the intracellular. MNXR9766_i (EC 3.1.2.23), no gene assigned.
- H2O + benzyl benzoate <=> H(+) + benzoate + benzyl alcohol in the intracellular. MNXR21353_i, no gene assigned.
- H2O + 3-trans,5-cis-tetradecadienoyl-CoA <=> H(+) + CoA + 3-trans,5-cis-tetradecadienoate in the intracellular. MNXR63918_i (EC 3.1.2.-), no gene assigned.
- 3-trans,5-cis-tetradecadienoyl-CoA <=> 2-trans,5-cis-tetradecadienoyl-CoA in the intracellular. MNXR63919_i, no gene assigned.
- H2O + 2-trans,5-cis-tetradecadienoyl-CoA <=> 3-hydroxy-5-cis-tetradecenoyl-CoA in the intracellular. MNXR24269_i, encoded by MetaCyc_GHY5_222_MONOMER or MetaCyc_GHY5_224_MONOMER or MetaCyc_GHY5_228_MONOMER or MetaCyc_GHY5_236_MONOMER or MetaCyc_GHY5_429_MONOMER or MetaCyc_GHY5_462_MONOMER or MetaCyc_GHY5_881_MONOMER or MetaCyc_GHY5_1143_MONOMER or MetaCyc_GHY5_1151_MONOMER or MetaCyc_GHY5_1267_MONOMER or MetaCyc_GHY5_1834_MONOMER or MetaCyc_GHY5_2228_MONOMER or MetaCyc_GHY5_2272_MONOMER or MetaCyc_GHY5_2611_MONOMER or MetaCyc_GHY5_2747_MONOMER or MetaCyc_GHY5_2791_MONOMER or MetaCyc_GHY5_3537_MONOMER or MetaCyc_GHY5_3547_MONOMER or MetaCyc_GHY5_3615_MONOMER or MetaCyc_GHY5_3636_MONOMER or MetaCyc_GHY5_3899_MONOMER or MetaCyc_GHY5_3908_MONOMER or MetaCyc_GHY5_3917_MONOMER or MetaCyc_GHY5_3990_MONOMER or MetaCyc_GHY5_4153_MONOMER or MetaCyc_GHY5_4233_MONOMER or MetaCyc_GHY5_4240_MONOMER or MetaCyc_GHY5_4315_MONOMER.
- amino-parathion: C10H16NO3PS + H2O <=> H(+) + diethylthiophosphate + 4-aminophenol in the intracellular. AMINOPARATHION-PHOSPHATASE-RXN, encoded by MetaCyc_GHY5_1489_MONOMER.
- H2O + parathion-methyl <=> 2 H(+) + dimethylthiophosphate + 4-nitrophenolate in the intracellular. MNXR23433_i (EC 3.1.8.1), encoded by MetaCyc_GHY5_1489_MONOMER.
- (6R)-5,10-methenyltetrahydrofolate + ADP + phosphate <=> (6S)-5-formyltetrahydrofolate(2-) + ATP in the intracellular. MNXR2316_i (EC 6.3.3.2), encoded by MetaCyc_GHY5_1484_MONOMER.
- glycolaldehyde + 2-amino-6-(hydroxymethyl)-7,8-dihydropteridin-4-ol <=> 7,8-dihydromonapterin in the intracellular. MNXR62226_i (EC 4.1.2.25), encoded by MetaCyc_GHY5_1476_MONOMER.
- 2,3-diketogulonate <=> 2-carboxy-L-xylonolactone in the intracellular. MNXR22398_i, no gene assigned.
- H2O + 2-carboxy-L-xylonolactone <=> H(+) + 2-carboxy-L-threo-pentonate in the intracellular. MNXR22399_i, no gene assigned.
- cyclic- 3,4-O-oxalyl-L-threonate <=> cyclic-2,3-O-oxalyl-L-threonate in the intracellular. MNXR22400_i, no gene assigned.
- a DNA containing 6-O-methylguanine + peptidyl-cysteine <=> DNA (without 6-O-methylguanine) + a protein-S-methyl-L-cysteine in the intracellular. MNXR61487_i (EC 2.1.1.63), encoded by MetaCyc_GHY5_2589_MONOMER.
- cleaved repressor LexA <=> repressor LexA in the intracellular. MNXR19906_i (EC 3.4.21.88), encoded by MetaCyc_GHY5_4966_MONOMER.
- H2O + an (S)-2-haloacid <=> (R)-2-hydroxyacid + halide in the intracellular. MNXR61477_i (EC 3.8.1.10, 3.8.1.2), encoded by MetaCyc_GHY5_3246_MONOMER.
- CoA + O-palmitoyl-[myelin proteolipid] <=> MNXM19499_i + palmitoyl-CoA in the intracellular. MNXR19366_i (EC 2.3.1.100), encoded by MetaCyc_GHY5_3024_MONOMER.
- H(+) + dTDP + alpha-D-FucNAc4-(1->4)-beta-D-ManNAcA-(1->4)-D-GlcNAc-undecaprenyl diphosphate <=> beta-D-ManNAcA-(1->4)-alpha-D-GlcNAc-1-diphospho-ditrans,octacis-undecaprenol + dTDP-4-acetamido-4,6-dideoxy-D-galactose in the intracellular. MNXR61951_i (EC 2.4.1.-), no gene assigned.
- H(+) + 5-dehydro-2-deoxy-D-gluconate <=> H(+) + 3D-3,5/4-trihydroxycyclohexane-1,2-dione + H2O in the intracellular. MNXR62109_i (EC 3.7.1.-), no gene assigned.
- H(+) + 3D-3,5/4-trihydroxycyclohexane-1,2-dione + H2O <=> 2D-2,3,5/4,6-pentahydroxycyclohexanone in the intracellular. MNXR56795_i (EC 4.2.1.44), encoded by MetaCyc_GHY5_43_MONOMER.
- H(+) + serine zwitterion + phosphate <=> H(+) + O-phosphonatooxyserine(2-) + H2O in the intracellular. MNXR56429_i (EC 3.1.3.3), encoded by MetaCyc_GHY5_4937_MONOMER.
- H(+) + H2O + guanidine + (S)-1-pyrroline-5-carboxylate <=> H(+) + N(omega)-hydroxyarginine in the intracellular. MNXR9565_i (EC 1.14.11.34), no gene assigned.
- H2O + an N-acetyl-D-galactosalaminyl-[glycoprotein] <=> Polysaccharide + N-acetyl-beta-D-galactosamine in the intracellular. MNXR62415_i (EC 3.2.1.52), encoded by MetaCyc_GHY5_2373_MONOMER.
- H2O + beta-D-GlcpNAc-(1->4)-beta-D-GlcpNAc-(1->4)-beta-D-GlcpNAc <=> N-acetyl-D-glucosamine + N,N'-diacetylchitobiose in the intracellular. MNXR62645_i (EC 3.2.1.52), encoded by MetaCyc_GHY5_2373_MONOMER.
- an N-acetyl-β-D-hexosaminide + H2O <=> an N-acetyl-β-D-hexosamine + A in the intracellular. MNXR61712_i (EC 3.2.1.52), encoded by MetaCyc_GHY5_2373_MONOMER.
- D-arabinose 5-phosphate <=> D-ribulose 5-phosphate(2-) in the intracellular. D-arabinose-5-phosphate aldose-ketose-isomerase (EC 5.3.1.13), encoded by MetaCyc_GHY5_154_MONOMER.
- ATP + cob(I)yrinate a,c-diamide <=> adenosylcob(III)yrinate a,c-diamide + triphosphate(4-) in the intracellular. MNXR62102_i (EC 2.5.1.17), encoded by MetaCyc_GHY5_4831_MONOMER.
- a (R)-3-hydroxycerotoyl-[acp] <=> a trans-hexacos-2-enoyl-[acp] + H2O in the intracellular. MNXR20822_i (EC 2.3.1.-), no gene assigned.
- cellodextrin <=> cellulose + H2O in the intracellular. MNXR49662_i (EC 3.2.1.4), encoded by MetaCyc_GHY5_949_MONOMER or MetaCyc_GHY5_950_MONOMER.
- beta-lactam + H2O <=> a substituted β-amino acid in the intracellular. beta-Lactamhydrolase (EC 3.5.2.6), encoded by MetaCyc_GHY5_2758_MONOMER.
- 5,10-methenyl-tetrahydropteroyl-[γ-Glu](n) + H2O <=> an N10-formyl-tetrahydrofolate in the intracellular. MNXR22733_i (EC 3.5.4.9), encoded by MetaCyc_GHY5_1943_MONOMER.
- a (R)-3-hydroxylignoceroyl-[acp] <=> a trans-tetracos-2-enoyl-[acp] + H2O in the intracellular. MNXR24544_i (EC 2.3.1.-), no gene assigned.
- a (R)-3-hydroxyarachidoyl-[acp] <=> a trans-eicos-2-enoyl-[acp] + H2O in the intracellular. MNXR24494_i (EC 2.3.1.-), no gene assigned.
- a cis-Δ3-decenoyl-[acp] <=> a trans-Δ2-decenoyl-[acp] in the intracellular. MNXR20037_i (EC 5.3.3.14), no gene assigned.
- H2O + a (1->5)-α-L-arabinan oligosaccharide <=> beta-L-arabinofuranose in the intracellular. MNXR61714_i (EC 3.2.1.55), encoded by MetaCyc_GHY5_3500_MONOMER.
- H2O + 1,6-anhydro-N-acetyl-beta-muramate + ATP <=> H(+) + N-acetyl-beta-muramate 6-phosphate + ADP in the intracellular. ATP:1,6-anhydro-N-acetylmuramate 6-phosphotransferase (EC 2.7.1.170), encoded by MetaCyc_GHY5_2671_MONOMER.
- H(+) + N-acetyl-D-glucosamine 6-phosphate + ADP <=> N-acetyl-beta-D-glucosamine + ATP in the intracellular. MNXR20567_i (EC 2.7.1.59), encoded by MetaCyc_GHY5_3315_MONOMER.
- N-acetyl-beta-D-glucosamine + 1,6-anhydro-N-acetyl-beta-muramate <=> N-acetyl-β-D-glucosamine(anhydrous)-N-acetylmuramate + H2O in the intracellular. MNXR63890_i (EC 3.2.1.52), encoded by MetaCyc_GHY5_2373_MONOMER.
- GlcNAc-1,6-anhMurNAc-L-Ala-γ-D-Glu-DAP-D-Ala + H2O <=> N-acetyl-β-D-glucosamine(anhydrous)-N-acetylmuramate + L-alanyl-gamma-D-glutamyl-meso-diaminopimelate-D-alanine in the intracellular. MNXR24228_i (EC 3.5.1.28), encoded by MetaCyc_GHY5_1509_MONOMER or MetaCyc_GHY5_1724_MONOMER.
- H(+) + AMP + cyclohexane-1-carboxyl-CoA + 2 phosphate <=> CoA + H2O + ATP + cyclohexanecarboxylate in the intracellular. MNXR62097_i, encoded by MetaCyc_GHY5_4155_MONOMER.
- ATP + double-stranded DNA <=> a negatively supercoiled DNA + ADP + phosphate in the intracellular. MNXR61838_i (EC 5.99.1.3), encoded by MetaCyc_GHY5_3154_MONOMER or MetaCyc_GHY5_3_MONOMER or MetaCyc_GHY5_1677_MONOMER.
- a negatively supercoiled DNA <=> a relaxed DNA in the intracellular. MNXR20040_i (EC 5.99.1.2), encoded by MetaCyc_GHY5_399_MONOMER or MetaCyc_GHY5_3216_MONOMER.
- a DNA containing a apyrimidinic site <=> a damaged DNA pyrimidine in the intracellular. MNXR24138_i (EC 4.2.99.18), encoded by MetaCyc_GHY5_1632_MONOMER.
- a 3'-terminal unsaturated sugar + a 5'-phosphopolynucleotide <=> a DNA containing abasic site in the intracellular. MNXR20028_i (EC 4.2.99.18), encoded by MetaCyc_GHY5_2493_MONOMER or MetaCyc_GHY5_1632_MONOMER.
- sedoheptulose 7-phosphate(2-) <=> D-glycero-D-manno-heptose 7-phosphate in the intracellular. D-glycero-beta-D-manno-heptose-7-phosphate aldose-ketose-isomerase (EC 5.3.1.28), encoded by MetaCyc_GHY5_631_MONOMER.
- H2O + phosphatidylglycerophosphate (1-octadecenoyl(9Z), 2-palmitoyl) <=> phosphate + 1-18:1-2-16:0-phosphatidylglycerol in the intracellular. MNXR62919_i (EC 3.1.3.27), encoded by MetaCyc_GHY5_584_MONOMER.
- a protein with oxidized disulfide bonds <=> a protein with reduced sulfide groups in the intracellular. MNXR20312_i, encoded by MetaCyc_GHY5_519_MONOMER.
- trehalose-trans-methoxy-mono-mycolate + phosphate <=> 6-O-trans-methoxy-mycolyl-trehalose-6-phosphate + H2O in the intracellular. MNXR24434_i (EC 3.1.3.12), encoded by MetaCyc_GHY5_1480_MONOMER.
- trehalose-cis-methoxy-mono-mycolate + phosphate <=> 6-O-cis-methoxy-mycolyl-trehalose-6-phosphate + H2O in the intracellular. MNXR24433_i (EC 3.1.3.12), encoded by MetaCyc_GHY5_1480_MONOMER.
- trehalose-trans-keto-mono-mycolate + phosphate <=> 6-O-trans-keto-mycolyl-trehalose-6-phosphate + H2O in the intracellular. MNXR24436_i (EC 3.1.3.12), encoded by MetaCyc_GHY5_1480_MONOMER.
- alpha,alpha'-trehalose 6-mycolate + phosphate <=> 6-O-mycolyl-trehalose-6-phosphate + H2O in the intracellular. MNXR24432_i (EC 3.1.3.12), encoded by MetaCyc_GHY5_1480_MONOMER.
- trehalose-cis-keto-mono-mycolate + phosphate <=> 6-O-cis-keto-mycolyl-trehalose-6-phosphate + H2O in the intracellular. MNXR24435_i (EC 3.1.3.12), encoded by MetaCyc_GHY5_1480_MONOMER.
- AMP + RNase II substrate with no poly-A tail <=> RNase II poly-A substrate mRNA in the intracellular. MNXR24324_i (EC 3.1.13.1), encoded by MetaCyc_GHY5_2216_MONOMER or MetaCyc_GHY5_2650_MONOMER or MetaCyc_GHY5_4842_MONOMER or MetaCyc_GHY5_1437_MONOMER.
- double-stranded DNA <=> a 5'-phosphomononucleotide + single-stranded DNA in the intracellular. MNXR63874_i (EC 3.1.11.-), encoded by MetaCyc_GHY5_3703_MONOMER.
- single-stranded DNA <=> a short RNA Segment in the intracellular. MNXR63873_i (EC 2.7.7.-), encoded by MetaCyc_GHY5_93_MONOMER.
- ADP + single-stranded DNA + phosphate <=> a supercoiled duplex DNA + ATP in the intracellular. MNXR63871_i, encoded by MetaCyc_GHY5_601_MONOMER or MetaCyc_GHY5_650_MONOMER or MetaCyc_GHY5_993_MONOMER or MetaCyc_GHY5_1709_MONOMER or MetaCyc_GHY5_2362_MONOMER or MetaCyc_GHY5_2390_MONOMER or MetaCyc_GHY5_2643_MONOMER or MetaCyc_GHY5_2762_MONOMER or MetaCyc_GHY5_3716_MONOMER or MetaCyc_GHY5_3723_MONOMER or MetaCyc_GHY5_3788_MONOMER or MetaCyc_GHY5_4222_MONOMER or MetaCyc_GHY5_4538_MONOMER.
- H(+) + guanosine 3',5'-bis(diphosphate) + AMP <=> ATP + GDP(2-) in the intracellular. MNXR55552_i (EC 2.7.6.5), encoded by MetaCyc_GHY5_4268_MONOMER or MetaCyc_GHY5_4414_MONOMER.
- H2O + dGDP + an oxidized NrdH glutaredoxin-like protein <=> GDP(2-) + a reduced NrdH glutaredoxin-like protein in the intracellular. MNXR63988_i (EC 1.17.4.-), no gene assigned.
- CDP + an oxidized NrdH glutaredoxin-like protein <=> H2O + dCDP + a reduced NrdH glutaredoxin-like protein in the intracellular. MNXR62119_i (EC 1.17.4.-), no gene assigned.
- UDP + a reduced NrdH glutaredoxin-like protein <=> H2O + dUDP + an oxidized NrdH glutaredoxin-like protein in the intracellular. MNXR63986_i (EC 1.17.4.-), no gene assigned.
- H2O + dADP + an oxidized NrdH glutaredoxin-like protein <=> ADP + a reduced NrdH glutaredoxin-like protein in the intracellular. MNXR63987_i (EC 1.17.4.-), no gene assigned.
- glycine + L-tyrosine zwitterion + L-aspartate(1-) + L-lysinium(1+) + L-threonine zwitterion + L-isoleucine zwitterion + L-leucine zwitterion + L-valine zwitterion + L-argininium(1+) + L-asparagine zwitterion + glutamate(1-) + L-glutamine zwitterion + L-proline + L-histidine zwitterion + L-alanine zwitterion + L-serine + L-cysteine zwitterion + L-methionine zwitterion + L-phenylalanine + L-tryptophan zwitterion + AMP + GMP(3-) + CMP + UMP(2-) + dAMP + dGMP(2-) + dCMP(2-) + dTMP + glycogen + ATP => ADP + phosphate + biomass in the biomass. BIOMASS_REACTION, no gene assigned.
- ATP + long chain polyphosphate <=> long chain polyphosphate + ADP in the intracellular. MNXR20651_i (EC 2.7.4.1), encoded by MetaCyc_GHY5_1307_MONOMER.
- H2O + long chain polyphosphate <=> long chain polyphosphate + phosphate in the intracellular. MNXR20341_i (EC 3.6.1.11), encoded by MetaCyc_GHY5_1305_MONOMER.
- H(+) + isobutyryl-CoA + FAD <=> H(+) + FADH2 + methylacrylyl-CoA in the intracellular. MNXR62024_i (EC 1.3.8.-), encoded by MetaCyc_GHY5_4154_MONOMER.
- hydrogen peroxide + 2 Betanidin <=> betanidin quinone + 2 H2O + Betanidin in the intracellular. MNXR63593_i (EC 1.11.1.7), encoded by MetaCyc_GHY5_866_MONOMER.
- polypeptide <=> 2 polypeptide in the intracellular. MNXR19827_i (EC 3.4.11.-, 3.4.11.2, 3.4.21.-), encoded by MetaCyc_GHY5_1161_MONOMER.